Protein export - Rhizorhabdus wittichii DC-6
KEGG pathway sphd03060
Organism: Rhizorhabdus wittichii DC-6 (Prokaryotes > Bacteria > Alphaproteobacteria > Rhizorhabdus)
Projected from a reference pathway through KEGG orthologs, so not all of it need apply to this organism.
Class: Genetic Information Processing > Folding, sorting and degradation

[Genes]
  HY78_19905: preprotein translocase subunit SecY [K03076]
  HY78_12710: preprotein translocase subunit SecE [K03073]
  HY78_13770: preprotein translocase subunit SecG [K03075]
  HY78_19295: protein translocase subunit SecD [K03072]
  HY78_19290: protein translocase subunit SecF [K03074]
  HY78_19300: preprotein translocase subunit YajC [K03210]
  HY78_06185: membrane protein insertase YidC [K03217]
  HY78_12080: protein translocase subunit SecA [K03070; EC 7.4.2.8]
  HY78_05095: protein-export protein SecB [K03071]
  HY78_12230: signal recognition particle protein [K03106; EC 3.6.5.4]
  ffs (HY78_27660): signal recognition particle sRNA small type [K01983]
  HY78_10835: signal recognition particle-docking protein FtsY [K03110]
  HY78_04575: twin-arginine translocase TatA/TatE family subunit [K03116]
  HY78_04580: twin-arginine translocase subunit TatB [K03117]
  HY78_04585: twin-arginine translocase subunit TatC [K03118]
  HY78_04870: S26 family signal peptidase [K03100; EC 3.4.21.89]
  HY78_05330: lipoprotein signal peptidase [K03101; EC 3.4.23.36]
